Path2Models BMID000000142693: Pentose phosphate pathway
Organism: Staphylococcus aureus subsp. aureus LGA251
22 reactions and 20 genes.
The model assigns no subsystems; reactions are grouped by the KEGG pathway of their KEGG reaction, so a group may be only a fragment of its pathway. Arrows are two-way because the pipeline did not curate directions.

1. D-fructose-1,6-bisphosphate D-glyceraldehyde-3-phosphate-lyase (glycerone-phosphate-forming) (MNXR2184_i), EC 4.1.2.13
   D-fructofuranose 1,6-bisphosphate(4-) <-> D-glyceraldehyde 3-phosphate + glycerone phosphate  (intracellular)
   Genes: SARLGA251_19260 or SARLGA251_23790

2. 2-deoxy-D-ribose-5-phosphate acetaldehyde-lyase (D-glyceraldehyde-3-phosphate-forming) (MNXR1794_i), EC 4.1.2.4
   D-glyceraldehyde 3-phosphate + acetaldehyde <-> 2-deoxy-D-ribofuranose 5-phosphate(2-)  (intracellular)
   Genes: SARLGA251_01120 or SARLGA251_19380

3. R02750 (MNXR34453_i), EC 2.7.1.15
   H(+) + 2-deoxy-D-ribofuranose 5-phosphate(2-) + ADP <-> ATP + Deoxyribose  (intracellular)
   Genes: SARLGA251_02330

4. 2-deoxy-D-ribose 1-phosphate 1,5-phosphomutase (MNXR4396_i), EC 5.4.2.7
   2-deoxy-alpha-D-ribose 1-phosphate(2-) <-> 2-deoxy-D-ribofuranose 5-phosphate(2-)  (intracellular)
   Genes: SARLGA251_01130

5. Sedoheptulose-7-phosphate:D-glyceraldehyde-3-phosphate glycolaldehyde transferase (MNXR56324_i), EC 2.2.1.1
   sedoheptulose 7-phosphate(2-) + D-glyceraldehyde 3-phosphate <-> D-xylulose 5-phosphate(2-) + D-ribose 5-phosphate  (intracellular)
   Genes: SARLGA251_12510

6. ATP:D-ribose-5-phosphate diphosphotransferase (MNXR55861_i), EC 2.7.6.1
   H(+) + AMP + 5-phosphoribosyl diphosphate <-> ATP + D-ribose 5-phosphate  (intracellular)
   Genes: SARLGA251_04340

7. D-Ribose 1,5-phosphomutase (MNXR55844_i), EC 5.4.2.2, 5.4.2.7
   alpha-D-ribose 1-phosphate(2-) <-> D-ribose 5-phosphate  (intracellular)
   Genes: SARLGA251_01130 or SARLGA251_22720

8. ATP:D-ribose 5-phosphotransferase (MNXR57089_i), EC 2.7.1.15
   H(+) + ADP + D-ribose 5-phosphate <-> ATP + beta-D-ribose  (intracellular)
   Genes: SARLGA251_02330

9. D-ribose-5-phosphate aldose-ketose-isomerase (MNXR55894_i), EC 5.3.1.20, 5.3.1.6
   D-ribulose 5-phosphate(2-) <-> D-ribose 5-phosphate  (intracellular)
   Genes: SARLGA251_21190

10. D-Ribulose-5-phosphate 3-epimerase (MNXR4653_i), EC 5.1.3.1
   D-xylulose 5-phosphate(2-) <-> D-ribulose 5-phosphate(2-)  (intracellular)
   Genes: SARLGA251_11330

11. 6-phospho-D-gluconate:NADP+ 2-oxidoreductase (decarboxylating) (MNXR2793_i), EC 1.1.1.-, 1.1.1.44
   CO(2) + D-ribulose 5-phosphate(2-) + NADPH <-> 6-phosphonatooxy-D-gluconate + NADP(+)  (intracellular)
   Genes: SARLGA251_14180

12. ATP:D-Gluconate 6-phosphotransferase (MNXR2794_i), EC 2.7.1.12
   H(+) + 6-phosphonatooxy-D-gluconate + ADP <-> ATP + D-gluconate  (intracellular)
   Genes: SARLGA251_22790

13. D-glucose-6-phosphate:NADP+ 1-oxidoreductase (MNXR2456_i), EC 1.1.1.49
   H(+) + 6-O-phosphono-D-glucono-1,5-lactone + NADPH <-> NADP(+) + beta-D-glucose 6-phosphate(2-)  (intracellular)
   Genes: SARLGA251_14130

14. alpha-D-Glucose 6-phosphate ketol-isomerase (MNXR6501_i), EC 5.1.3.15, 5.3.1.9
   alpha-D-glucose 6-phosphate(2-) <-> beta-D-glucose 6-phosphate(2-)  (intracellular)
   Genes: SARLGA251_08800

15. D-arabino-hex-3-ulose-6-phosphate formaldehyde-lyase (D-ribulose-5-phosphate-forming) (MNXR5933_i), EC 4.1.2.-, 4.1.2.43
   D-ribulose 5-phosphate(2-) + formaldehyde <-> D-arabino-hex-3-ulose 6-phosphate(2-)  (intracellular)
   Genes: SARLGA251_05060

16. D-arabino-hex-3-ulose-6-phosphate isomerase (MNXR36673_i), EC 5.3.1.27
   beta-D-fructofuranose 6-phosphate(2-) <-> D-arabino-hex-3-ulose 6-phosphate(2-)  (intracellular)
   Genes: SARLGA251_05070

17. D-Fructose 6-phosphate:D-glyceraldehyde-3-phosphate glycolaldehyde transferase (MNXR35646_i), EC 2.2.1.1
   D-xylulose 5-phosphate(2-) + D-erythrose 4-phosphate(2-) <-> D-glyceraldehyde 3-phosphate + beta-D-fructofuranose 6-phosphate(2-)  (intracellular)
   Genes: SARLGA251_12510

18. sedoheptulose-7-phosphate:D-glyceraldehyde-3-phosphate glyceronetransferase (MNXR35645_i), EC 2.2.1.2
   D-erythrose 4-phosphate(2-) + beta-D-fructofuranose 6-phosphate(2-) <-> sedoheptulose 7-phosphate(2-) + D-glyceraldehyde 3-phosphate  (intracellular)
   Genes: SARLGA251_16680

19. ATP:D-fructose-6-phosphate 1-phosphotransferase (MNXR39694_i), EC 2.7.1.11
   H(+) + D-fructofuranose 1,6-bisphosphate(4-) + ADP <-> ATP + beta-D-fructofuranose 6-phosphate(2-)  (intracellular)
   Genes: SARLGA251_15900 or SARLGA251_22910

20. D-Fructose-1,6-bisphosphate 1-phosphohydrolase (MNXR39683_i), EC 3.1.3.11
   H2O + D-fructofuranose 1,6-bisphosphate(4-) <-> beta-D-fructofuranose 6-phosphate(2-) + phosphate  (intracellular)
   Genes: SARLGA251_22910 or SARLGA251_15900

21. alpha-D-Glucose 6-phosphate ketol-isomerase (MNXR35757_i), EC 5.3.1.9
   beta-D-fructofuranose 6-phosphate(2-) <-> alpha-D-glucose 6-phosphate(2-)  (intracellular)
   Genes: SARLGA251_08800

22. ADP:D-fructose-6-phosphate 1-phosphotransferase (MNXR39702_i), EC 2.7.1.146
   H(+) + AMP + D-fructofuranose 1,6-bisphosphate(4-) <-> ADP + beta-D-fructofuranose 6-phosphate(2-)  (intracellular)
   Genes: SARLGA251_15900 or SARLGA251_22910